Pathway: Microbial metabolism in diverse environments - Bradyrhizobium diazoefficiens USDA 110 (part 3 of 3)
KEGG pathway bja01120
Organism: Bradyrhizobium diazoefficiens USDA 110 (Prokaryotes > Bacteria > Alphaproteobacteria > Bradyrhizobium)
The steps and any description are KEGG's general ones. This genome's genes are matched to them by orthology.

## Further reactions
* Cyclohexanone <=> epsilon-Caprolactone. Cyclohexanone + Oxygen + NADPH + H+ <=> epsilon-Caprolactone + NADP+ + H2O (R02231, EC 1.14.13.22). Catalysed by cyclohexanone monooxygenase: blr2938, blr6984.
* epsilon-Caprolactone <=> 6-Hydroxyhexanoic acid. epsilon-Caprolactone + H2O <=> 6-Hydroxyhexanoic acid (R03751, EC 3.1.1.17). Catalysed by gluconolactonase: bll2172, bll2817, bll2956, bll3369, bll6697, blr2277, blr6437.
* N-Succinyl-LL-2,6-diaminoheptanedioate <=> LL-2,6-Diaminoheptanedioate. N-Succinyl-LL-2,6-diaminoheptanedioate + H2O <=> Succinate + LL-2,6-Diaminoheptanedioate (R02734, EC 3.5.1.18). Catalysed by succinyl-diaminopimelate desuccinylase: dapE (blr8106).
* LL-2,6-Diaminoheptanedioate <=> meso-2,6-Diaminoheptanedioate (R02735, EC 5.1.1.7). Catalysed by diaminopimelate epimerase: dapF (bll0477).
* meso-2,6-Diaminoheptanedioate <=> L-Lysine. meso-2,6-Diaminoheptanedioate <=> L-Lysine + CO2 (R00451, EC 4.1.1.20). Catalysed by diaminopimelate decarboxylase: lysA (blr1383).
* Vanillate <=> 3,4-Dihydroxybenzoate. Vanillate + Oxygen + NADH + H+ <=> 3,4-Dihydroxybenzoate + NAD+ + H2O + Formaldehyde (R05274, EC 1.14.13.82). Catalysed by vanillate monooxygenase: vanA (blr2390); vanillate monooxygenase ferredoxin subunit: blr2392.
* L-Fuculose 1-phosphate <=> (S)-Lactaldehyde + Glycerone phosphate. L-Fuculose 1-phosphate <=> Glycerone phosphate + (S)-Lactaldehyde (R02262, EC 4.1.2.17). Catalysed by L-fuculose-phosphate aldolase: bll6170, blr3542.
* 2-Hydroxycyclohexan-1-one <=> 1-Oxa-2-oxo-3-hydroxycycloheptane. NADPH + 2-Hydroxycyclohexan-1-one + H+ + Oxygen <=> NADP+ + 1-Oxa-2-oxo-3-hydroxycycloheptane + H2O (R06622, EC 1.14.13.22). Catalysed by cyclohexanone monooxygenase: blr2938, blr6984.
* 2-Carboxy-2,5-dihydro-5-oxofuran-2-acetate <=> 3-Carboxy-cis,cis-muconate (R03307, EC 5.5.1.2). Catalysed by 3-carboxy-cis,cis-muconate cycloisomerase: pcaB (bll7942), pcaB (blr5667).
* 2-Carboxy-2,5-dihydro-5-oxofuran-2-acetate <=> 2-Oxo-2,3-dihydrofuran-5-acetate. 2-Carboxy-2,5-dihydro-5-oxofuran-2-acetate <=> 2-Oxo-2,3-dihydrofuran-5-acetate + CO2 (R03470, EC 4.1.1.44). Catalysed by 4-carboxymuconolactone decarboxylase: bll1020, pcaC (bll1385), bll2644, bll4600, pcaC (blr5669), bsl4577.
* Geranoyl-CoA <=> 3-(4-Methylpent-3-en-1-yl)pent-2-enedioyl-CoA. ATP + Geranoyl-CoA + HCO3- <=> ADP + Orthophosphate + 3-(4-Methylpent-3-en-1-yl)pent-2-enedioyl-CoA (R03494, EC 6.4.1.5). Catalysed by geranyl-CoA carboxylase alpha subunit: mccA (blr0987); geranyl-CoA carboxylase beta subunit: mccB (blr0986).
* 3-Hydroxy-3-(4-methylpent-3-en-1-yl)glutaryl-CoA <=> 7-Methyl-3-oxo-6-octenoyl-CoA. 3-Hydroxy-3-(4-methylpent-3-en-1-yl)glutaryl-CoA <=> 7-Methyl-3-oxo-6-octenoyl-CoA + Acetate (R08090, EC 4.1.3.4). Catalysed by hydroxymethylglutaryl-CoA lyase: bll6364, blr0698, hmgL (blr4422).
* 7-Methyl-3-oxo-6-octenoyl-CoA <=> 5-Methylhex-4-enoyl-CoA + Acetyl-CoA. 7-Methyl-3-oxo-6-octenoyl-CoA + CoA <=> 5-Methylhex-4-enoyl-CoA + Acetyl-CoA (R08091, EC 2.3.1.16). Catalysed by acetyl-CoA acyltransferase: bll7400, bll7819, blr7806.
* (2E)-5-Methylhexa-2,4-dienoyl-CoA <=> 3-Hydroxy-5-methylhex-4-enoyl-CoA. (2E)-5-Methylhexa-2,4-dienoyl-CoA + H2O <=> 3-Hydroxy-5-methylhex-4-enoyl-CoA (R08093, EC 4.2.1.17). Catalysed by enoyl-CoA hydratase: fadB; 3-hydroxyacyl-CoA dehydrogenase / enoyl-CoA hydratase / 3-hydroxybutyryl-CoA epimerase: fadB, blr2428.
* 3-Hydroxy-5-methylhex-4-enoyl-CoA <=> 5-Methyl-3-oxo-4-hexenoyl-CoA. 3-Hydroxy-5-methylhex-4-enoyl-CoA + NAD+ <=> 5-Methyl-3-oxo-4-hexenoyl-CoA + NADH + H+ (R08094, EC 1.1.1.35). Catalysed by 3-hydroxyacyl-CoA dehydrogenase / enoyl-CoA hydratase / 3-hydroxybutyryl-CoA epimerase: fadB, blr2428.
* 5-Methyl-3-oxo-4-hexenoyl-CoA <=> 3-Methylcrotonyl-CoA. 5-Methyl-3-oxo-4-hexenoyl-CoA + CoA <=> 3-Methylcrotonyl-CoA + Acetyl-CoA (R08095, EC 2.3.1.16). Catalysed by acetyl-CoA acyltransferase: bll7400, bll7819, blr7806.
* (S)-Mandelate <=> (R)-Mandelate (R03791, EC 5.1.2.2). Catalysed by mandelate racemase: blr7625.
* (S)-4-Hydroxymandelate <=> 4-Hydroxyphenylglyoxylate. (S)-4-Hydroxymandelate + Acceptor <=> 4-Hydroxyphenylglyoxylate + Reduced acceptor (R04160, EC 1.1.99.31). Catalysed by (S)-mandelate dehydrogenase: bll6401.
* 4-Hydroxyphenylglyoxylate <=> 4-Hydroxybenzaldehyde. 4-Hydroxyphenylglyoxylate <=> 4-Hydroxybenzaldehyde + CO2 (R02672, EC 4.1.1.7). Catalysed by benzoylformate decarboxylase: mdlC (bll7604), mdlC (blr2689), blr6416, blr7248.
* (S)-4-Hydroxymandelate <=> (R)-4-Hydroxymandelate (R04161, EC 5.1.2.2). Catalysed by mandelate racemase: blr7625.
* 2-Chloromaleylacetate <=> 2-Maleylacetate. 2-Chloromaleylacetate + NADH <=> 2-Maleylacetate + NAD+ + Cl- (R05355, EC 1.3.1.32). Catalysed by maleylacetate reductase: bll0995, macA.
* 2-Aminoethylphosphonate <=> Phosphonoacetaldehyde. 2-Aminoethylphosphonate + Pyruvate <=> Phosphonoacetaldehyde + L-Alanine (R04152, EC 2.6.1.37). Catalysed by 2-aminoethylphosphonate-pyruvate transaminase: blr2077.
* O-Phospho-L-serine <=> 3-Phosphonooxypyruvate. O-Phospho-L-serine + 2-Oxoglutarate <=> 3-Phosphonooxypyruvate + L-Glutamate (R04173, EC 2.6.1.52). Catalysed by phosphoserine aminotransferase: serC (bll7402).
* 2,3,4,5-Tetrahydrodipicolinate <=> (2S,4S)-4-Hydroxy-2,3,4,5-tetrahydrodipicolinate. 2,3,4,5-Tetrahydrodipicolinate + NAD+ + H2O <=> (2S,4S)-4-Hydroxy-2,3,4,5-tetrahydrodipicolinate + NADH + H+ (R04198, EC 1.17.1.8). Catalysed by 4-hydroxy-tetrahydrodipicolinate reductase: dapB (blr0685).
* 2,3,4,5-Tetrahydrodipicolinate <=> (2S,4S)-4-Hydroxy-2,3,4,5-tetrahydrodipicolinate. 2,3,4,5-Tetrahydrodipicolinate + NADP+ + H2O <=> (2S,4S)-4-Hydroxy-2,3,4,5-tetrahydrodipicolinate + NADPH + H+ (R04199, EC 1.17.1.8). Catalysed by 4-hydroxy-tetrahydrodipicolinate reductase: dapB.
* 3-Chloro-cis,cis-muconate <=> Protoanemonin. 3-Chloro-cis,cis-muconate <=> Protoanemonin + Hydrochloric acid + CO2 (R05390, EC 5.5.1.1). Catalysed by muconate cycloisomerase: blr8121.
* Protoanemonin <=> cis-Acetylacrylate. Protoanemonin + H2O <=> cis-Acetylacrylate (R05510, EC 3.1.1.45). Catalysed by carboxymethylenebutenolidase: bll0837, bll6841, blr2487, blr7443.
* 2-Pyrone-4,6-dicarboxylate <=> (1E)-4-Oxobut-1-ene-1,2,4-tricarboxylate. 2-Pyrone-4,6-dicarboxylate + H2O <=> (1E)-4-Oxobut-1-ene-1,2,4-tricarboxylate (R04277, EC 3.1.1.57). Catalysed by 2-pyrone-4,6-dicarboxylate lactonase: blr1242, blr3839.
* 2-Bromomaleylacetate <=> 2-Maleylacetate. 2-Bromomaleylacetate + NADH + H+ <=> 2-Maleylacetate + NAD+ + Bromide (R07781, EC 1.3.1.32). Catalysed by maleylacetate reductase: bll0995, macA.
* 2,3,4,5-Tetrahydrodipicolinate <=> N-Succinyl-2-L-amino-6-oxoheptanedioate. Succinyl-CoA + 2,3,4,5-Tetrahydrodipicolinate + H2O <=> CoA + N-Succinyl-2-L-amino-6-oxoheptanedioate (R04365, EC 2.3.1.117). Catalysed by 2,3,4,5-tetrahydropyridine-2,6-dicarboxylate N-succinyltransferase: dapD (blr8104).
* N-Succinyl-LL-2,6-diaminoheptanedioate <=> N-Succinyl-2-L-amino-6-oxoheptanedioate. N-Succinyl-LL-2,6-diaminoheptanedioate + 2-Oxoglutarate <=> N-Succinyl-2-L-amino-6-oxoheptanedioate + L-Glutamate (R04475, EC 2.6.1.17). Catalysed by acetylornithine/N-succinyldiaminopimelate aminotransferase: argD (blr1098), argD (blr4582); N-succinyldiaminopimelate aminotransferase: blr0615, blr3805.
* cis-4-Carboxymethylenebut-2-en-4-olide <=> 2-Maleylacetate. cis-4-Carboxymethylenebut-2-en-4-olide + H2O <=> 2-Maleylacetate (R03893, EC 3.1.1.45). Catalysed by carboxymethylenebutenolidase: bll0837, bll6841, blr2487, blr7443.
* 3-Sulfocatechol <=> 2-Hydroxymuconate. 3-Sulfocatechol + Oxygen + H2O <=> 2-Hydroxymuconate + Sulfite (R07795, EC 1.13.11.2). Catalysed by catechol 2,3-dioxygenase: bll1019, bll7273.
* Ethanol <=> Acetaldehyde. Ethanol + 2 Ferricytochrome c <=> 2 Ferrocytochrome c + Acetaldehyde + 2 H+ (R05198, EC 1.1.2.8). Catalysed by alcohol dehydrogenase (cytochrome c): exaA (blr6207).
* Parathion <=> Paraoxon. Parathion + [Reduced NADPH---hemoprotein reductase] + Oxygen <=> Paraoxon + [Oxidized NADPH---hemoprotein reductase] + Sulfur + H2O (R05259, EC 1.14.14.1). Catalysed by cytochrome P450 / NADPH-cytochrome P450 reductase: blr2882.
* 1,2-Dichloroethane <=> 2-Chloroethanol. 1,2-Dichloroethane + H2O <=> 2-Chloroethanol + Hydrochloric acid (R05284, EC 3.8.1.5). Catalysed by haloalkane dehalogenase: blr1087.
* 2-Chloroethanol <=> Chloroacetaldehyde. 2-Chloroethanol + 2 Ferricytochrome c <=> Chloroacetaldehyde + 2 Ferrocytochrome c + 2 H+ (R05285, EC 1.1.2.8). Catalysed by alcohol dehydrogenase (cytochrome c): exaA.
* Chloroacetaldehyde <=> Chloroacetic acid. Chloroacetaldehyde + NAD+ + H2O <=> Chloroacetic acid + NADH + H+ (R05286, EC 1.2.1.3). Catalysed by aldehyde dehydrogenase (NAD+): bll6322, bll7607, blr2816, betB.
* Chloroacetic acid <=> Glycolate. Chloroacetic acid + H2O <=> Glycolate + Hydrochloric acid (R05287, EC 3.8.1.2, 3.8.1.3). Catalysed by 2-haloacid dehalogenase: blr4364, dhlB (blr7560); haloacetate dehalogenase: bll7497, blr6965.
* 4-Methylmuconolactone <=> 3-Methyl-cis,cis-hexadienedioate (R05300, EC 5.5.1.1). Catalysed by muconate cycloisomerase: blr8121.
* trans-1,3-Dichloropropene <=> trans-3-Chloro-2-propene-1-ol. trans-1,3-Dichloropropene + H2O <=> trans-3-Chloro-2-propene-1-ol + Hydrochloric acid (R05367, EC 3.8.1.5). Catalysed by haloalkane dehalogenase: blr1087.
* trans-3-Chloro-2-propene-1-ol <=> trans-3-Chloroallyl aldehyde. trans-3-Chloro-2-propene-1-ol + NAD+ <=> trans-3-Chloroallyl aldehyde + NADH + H+ (R05233, EC 1.1.1.1). Catalysed by alcohol dehydrogenase: bll4101, blr2780, blr4874; S-(hydroxymethyl)glutathione dehydrogenase / alcohol dehydrogenase: bll7898, bll7981, adhC; alcohol dehydrogenase, propanol-preferring: bll4101, blr2780, bll5655, blr6070.
* trans-3-Chloroallyl aldehyde <=> trans-3-Chloroacrylic acid. trans-3-Chloroallyl aldehyde + H2O <=> trans-3-Chloroacrylic acid + 2 H+ (R05237, EC 1.2.1.3). Catalysed by aldehyde dehydrogenase (NAD+): bll6322, bll7607, blr2816, betB.
* cis-1,3-Dichloropropene <=> cis-3-Chloro-2-propene-1-ol. cis-1,3-Dichloropropene + H2O <=> cis-3-Chloro-2-propene-1-ol + Hydrochloric acid (R05368, EC 3.8.1.5). Catalysed by haloalkane dehalogenase: blr1087.
* cis-3-Chloro-2-propene-1-ol <=> cis-3-Chloroallyl aldehyde. cis-3-Chloro-2-propene-1-ol + NAD+ <=> cis-3-Chloroallyl aldehyde + NADH + H+ (R05234, EC 1.1.1.1). Catalysed by alcohol dehydrogenase: bll4101, blr2780, blr4874; S-(hydroxymethyl)glutathione dehydrogenase / alcohol dehydrogenase: bll7898, bll7981, adhC; alcohol dehydrogenase, propanol-preferring: bll4101, blr2780, bll5655, blr6070.
* cis-3-Chloroallyl aldehyde <=> cis-3-Chloroacrylic acid. cis-3-Chloroallyl aldehyde + H2O <=> cis-3-Chloroacrylic acid + 2 H+ (R05238, EC 1.2.1.3). Catalysed by aldehyde dehydrogenase (NAD+): bll6322, bll7607, blr2816, betB.
* 1,3,4,6-Tetrachloro-1,4-cyclohexadiene <=> 2,4,5-Trichloro-2,5-cyclohexadiene-1-ol. 1,3,4,6-Tetrachloro-1,4-cyclohexadiene + H2O <=> 2,4,5-Trichloro-2,5-cyclohexadiene-1-ol + Hydrochloric acid (R05369, EC 3.8.1.5). Catalysed by haloalkane dehalogenase: blr1087.
* 2,4,5-Trichloro-2,5-cyclohexadiene-1-ol <=> 2,5-Dichloro-2,5-cyclohexadiene-1,4-diol. 2,4,5-Trichloro-2,5-cyclohexadiene-1-ol + H2O <=> 2,5-Dichloro-2,5-cyclohexadiene-1,4-diol + Hydrochloric acid (R05370, EC 3.8.1.5). Catalysed by haloalkane dehalogenase: blr1087.
* 2,4-Dichlorophenoxyacetate <=> 2,4-Dichlorophenol. 2,4-Dichlorophenoxyacetate + 2-Oxoglutarate + Oxygen <=> 2,4-Dichlorophenol + Glyoxylate + Succinate + CO2 (R05419, EC 1.14.11.-). Catalysed by 2,4-dichlorophenoxyacetate dioxygenase: tfdA (bll1493).
* 3-Vinylcatechol <=> 2-Hydroxy-6-oxoocta-2,4,7-trienoate. 3-Vinylcatechol + Oxygen <=> 2-Hydroxy-6-oxoocta-2,4,7-trienoate (R05404, EC 1.13.11.2). Catalysed by catechol 2,3-dioxygenase: bll1019, bll7273.
* Benzoylacetyl-CoA <=> Benzoyl-CoA. Benzoylacetyl-CoA + CoA <=> Benzoyl-CoA + Acetyl-CoA (R05506, EC 2.3.1.16). Catalysed by acetyl-CoA acyltransferase: bll7400, bll7819, blr7806.
* 3-(3-Hydroxyphenyl)propanoic acid <=> 3-(2,3-Dihydroxyphenyl)propanoate. 3-(3-Hydroxyphenyl)propanoic acid + Oxygen + NADH + H+ <=> 3-(2,3-Dihydroxyphenyl)propanoate + H2O + NAD+ (R06786, EC 1.14.13.127). Catalysed by 3-(3-hydroxy-phenyl)propionate hydroxylase: bll0346, bll2329, blr5284.
* Phenylpropanoate <=> cis-3-(Carboxy-ethyl)-3,5-cyclo-hexadiene-1,2-diol. Phenylpropanoate + Oxygen + NADH + H+ <=> cis-3-(Carboxy-ethyl)-3,5-cyclo-hexadiene-1,2-diol + NAD+ (R06782, EC 1.14.12.19). Catalysed by 3-phenylpropionate/trans-cinnamate dioxygenase ferredoxin reductase component: blr2831, blr7998; 3-phenylpropionate/trans-cinnamate dioxygenase ferredoxin component: blr3358.
* 4-Chlorophenoxyacetate <=> 4-Chlorophenol. 4-Chlorophenoxyacetate + 2-Oxoglutarate + Oxygen <=> 4-Chlorophenol + Glyoxylate + Succinate + CO2 (R05493, EC 1.14.11.-). Catalysed by 2,4-dichlorophenoxyacetate dioxygenase: tfdA.
* 4-Chlorocatechol <=> 3-Chloro-cis,cis-muconate. 4-Chlorocatechol + Oxygen <=> 3-Chloro-cis,cis-muconate (R04258, EC 1.13.11.1). Catalysed by catechol 1,2-dioxygenase: blr0926.
* 4-Chlorocatechol <=> 5-Chloro-2-hydroxymuconic semialdehyde. 4-Chlorocatechol + Oxygen <=> 5-Chloro-2-hydroxymuconic semialdehyde (R05406, EC 1.13.11.2). Catalysed by catechol 2,3-dioxygenase: bll1019, bll7273.
* Lactoyl-CoA <=> (S)-Lactate. Lactoyl-CoA + Acetate <=> (S)-Lactate + Acetyl-CoA (R05508, EC 2.8.3.1). Catalysed by propionate CoA-transferase: bll0888.
* cis-2-Chloro-4-carboxymethylenebut-2-en-1,4-olide <=> 2-Chloromaleylacetate. cis-2-Chloro-4-carboxymethylenebut-2-en-1,4-olide + H2O <=> 2-Chloromaleylacetate (R05511, EC 3.1.1.45). Catalysed by carboxymethylenebutenolidase: bll0837, bll6841, blr2487, blr7443.
* trans-4-Carboxymethylenebut-2-en-4-olide <=> 2-Maleylacetate. trans-4-Carboxymethylenebut-2-en-4-olide + H2O <=> 2-Maleylacetate (R06838, EC 3.1.1.45). Catalysed by carboxymethylenebutenolidase: bll0837, bll6841, blr2487, blr7443.
* Cyanuric acid <=> 1-Carboxybiuret. Cyanuric acid + H2O <=> 1-Carboxybiuret (R12332, EC 3.5.2.15). Catalysed by cyanuric acid amidohydrolase: atzD (blr7281).
* 1-Carboxybiuret <=> Urea-1,3-dicarboxylate. 1-Carboxybiuret + H2O <=> Urea-1,3-dicarboxylate + Ammonia (R12333, EC 3.5.1.131). Catalysed by 1-carboxybiuret hydrolase: blr1041.
* Urea-1-carboxylate <=> CO2. Urea-1-carboxylate + H2O <=> 2 CO2 + 2 Ammonia (R00005, EC 3.5.1.54). Catalysed by allophanate hydrolase: bll1044, bll5806.
* Biuret <=> Urea-1-carboxylate. Biuret + H2O <=> Urea-1-carboxylate + Ammonia (R05563, EC 3.5.1.84). Catalysed by biuret amidohydrolase: blr6151.
* D-Mannonate <=> 2-Dehydro-3-deoxy-D-gluconate. D-Mannonate <=> 2-Dehydro-3-deoxy-D-gluconate + H2O (R05606, EC 4.2.1.8). Catalysed by mannonate dehydratase: uxuA (bll6830).
* Ferulate <=> Feruloyl-CoA. Ferulate + CoA + ATP <=> Feruloyl-CoA + Products of ATP breakdown (R05744, EC 6.2.1.34). Catalysed by trans-feruloyl-CoA synthase: bll7802, blr1046, blr7845.
* N-Cyclohexylformamide <=> Cyclohexyl isocyanide. N-Cyclohexylformamide <=> Cyclohexyl isocyanide + H2O (R05771, EC 4.2.1.103). Catalysed by cyclohexyl-isocyanide hydratase: bll4280.
* (R)-Limonene <=> Limonene-1,2-epoxide. (R)-Limonene + NADH + Oxygen + H+ <=> Limonene-1,2-epoxide + NAD+ + H2O (R06398, EC 1.14.13.107). Catalysed by limonene 1,2-monooxygenase: bll0895.
* 2,5-Dichloro-carboxymethylenebut-2-en-4-olide <=> 2,5-Dichloro-4-oxohex-2-enedioate. 2,5-Dichloro-carboxymethylenebut-2-en-4-olide + H2O <=> 2,5-Dichloro-4-oxohex-2-enedioate (R06835, EC 3.1.1.45). Catalysed by carboxymethylenebutenolidase: bll0837, bll6841, blr2487, blr7443.
* 2,5-Dichloro-4-oxohex-2-enedioate <=> 2-Chloro-3-oxoadipate. 2,5-Dichloro-4-oxohex-2-enedioate + 2 NADH + 2 H+ <=> 2-Chloro-3-oxoadipate + Hydrochloric acid + 2 NAD+ (R06848, EC 1.3.1.32). Catalysed by maleylacetate reductase: bll0995, macA.
* 4'-Hydroxyacetophenone <=> 4-Hydroxyphenyl acetate. 4'-Hydroxyacetophenone + NADPH + H+ + Oxygen <=> 4-Hydroxyphenyl acetate + NADP+ + H2O (R06892, EC 1.14.13.84). Catalysed by 4-hydroxyacetophenone monooxygenase: bll3180.
* 1-Hydroxymethylnaphthalene <=> 1-Naphthaldehyde. 1-Hydroxymethylnaphthalene + NAD+ <=> 1-Naphthaldehyde + NADH + H+ (R06917, EC 1.1.1.1). Catalysed by alcohol dehydrogenase: bll4101, blr2780, blr4874; S-(hydroxymethyl)glutathione dehydrogenase / alcohol dehydrogenase: bll7898, bll7981, adhC; alcohol dehydrogenase, propanol-preferring: bll4101, blr2780, bll5655, blr6070.
* (2-Naphthyl)methanol <=> 2-Naphthaldehyde. (2-Naphthyl)methanol + NAD+ <=> 2-Naphthaldehyde + NADH + H+ (R06927, EC 1.1.1.1). Catalysed by alcohol dehydrogenase: bll4101, blr2780, blr4874; S-(hydroxymethyl)glutathione dehydrogenase / alcohol dehydrogenase: bll7898, bll7981, adhC; alcohol dehydrogenase, propanol-preferring: bll4101, blr2780, bll5655, blr6070.
* Phenylacetonitrile <=> 2-Phenylacetamide. Phenylacetonitrile + H2O <=> 2-Phenylacetamide (R07854, EC 4.2.1.84). Catalysed by nitrile hydratase subunit alpha: nthA; nitrile hydratase subunit beta: nthB.
* 2-Phenylacetamide <=> Phenylacetic acid. 2-Phenylacetamide + H2O <=> Phenylacetic acid + Ammonia (R02540, EC 3.5.1.4). Catalysed by amidase: bll0198, bam, bll2914, bll3874, bll6733, blr0973, blr3288, amiC, blr7896.
* Phenylacetonitrile <=> Phenylacetic acid. Phenylacetonitrile + 2 H2O <=> Phenylacetic acid + Ammonia (R07855, EC 3.5.5.1). Catalysed by nitrilase: bll6402, nit (blr3397).
* (S)-Mandelate <=> alpha-Oxo-benzeneacetic acid. (S)-Mandelate + FMN <=> alpha-Oxo-benzeneacetic acid + Reduced FMN (R07664, EC 1.1.99.31). Catalysed by (S)-mandelate dehydrogenase: bll6401.
* alpha-Oxo-benzeneacetic acid <=> Benzaldehyde. alpha-Oxo-benzeneacetic acid <=> Benzaldehyde + CO2 (R01764, EC 4.1.1.7). Catalysed by benzoylformate decarboxylase: mdlC, blr6416, blr7248.
* beta-1,2,3,4,5,6-Hexachlorocyclohexane <=> beta-2,3,4,5,6-Pentachlorocyclohexanol. beta-1,2,3,4,5,6-Hexachlorocyclohexane + H2O <=> beta-2,3,4,5,6-Pentachlorocyclohexanol + Hydrochloric acid (R07669, EC 3.8.1.5). Catalysed by haloalkane dehalogenase: blr1087.
* beta-2,3,4,5,6-Pentachlorocyclohexanol <=> beta-2,3,5,6-Tetrachloro-1,4-cyclohexanediol. beta-2,3,4,5,6-Pentachlorocyclohexanol + H2O <=> beta-2,3,5,6-Tetrachloro-1,4-cyclohexanediol + Hydrochloric acid (R07670, EC 3.8.1.5). Catalysed by haloalkane dehalogenase: blr1087.
* Bromoxynil <=> 3,5-Dibromo-4-hydroxybenzamide. Bromoxynil + H2O <=> 3,5-Dibromo-4-hydroxybenzamide (R07780, EC 4.2.1.84). Catalysed by nitrile hydratase subunit alpha: nthA; nitrile hydratase subunit beta: nthB.
* 3-Hydroxy-5-oxohexanoate <=> 3-Hydroxy-5-oxohexanoyl-CoA. 3-Hydroxy-5-oxohexanoate + Acetyl-CoA <=> 3-Hydroxy-5-oxohexanoyl-CoA + Acetate (R07832, EC 2.8.3.8). Catalysed by acetate CoA/acetoacetate CoA-transferase alpha subunit: pcaI (bll3462); acetate CoA/acetoacetate CoA-transferase beta subunit: pcaJ (bll3461).
* Thiobenzamide <=> Thiobenzamide S-oxide. Thiobenzamide + Oxygen + NADPH + H+ <=> Thiobenzamide S-oxide + NADP+ + H2O (R07836, EC 1.14.13.-). Catalysed by monooxygenase: bll5942.
* Thiobenzamide S-oxide <=> Thiobenzamide S,S-dioxide. Thiobenzamide S-oxide + NADPH + H+ + Oxygen <=> Thiobenzamide S,S-dioxide + NADP+ + H2O (R07837, EC 1.14.13.-). Catalysed by monooxygenase: bll5942.
* Benzonitrile <=> Benzoate. Benzonitrile + 2 H2O <=> Benzoate + Ammonia (R05591, EC 3.5.5.1). Catalysed by nitrilase: bll6402, nit.
* Benzonitrile <=> Benzamide. Benzonitrile + H2O <=> Benzamide (R05596, EC 4.2.1.84). Catalysed by nitrile hydratase subunit alpha: nthA; nitrile hydratase subunit beta: nthB.
* Benzamide <=> Benzoate. Benzamide + H2O <=> Benzoate + Ammonia (R05590, EC 3.5.1.4). Catalysed by amidase: bll0198, bam, bll2914, bll3874, bll6733, blr0973, blr3288, amiC, blr7896.
* Trinitrotoluene <=> 4-Hydroxylamino-2,6-dinitrotoluene. Trinitrotoluene + 2 NADPH + 2 H+ <=> 4-Hydroxylamino-2,6-dinitrotoluene + 2 NADP+ + H2O (R08014, EC 1.-.-.-). Catalysed by N-ethylmaleimide reductase: bll2445, bll6180, bll7606.
* 2,4-Diamino-6-nitrotoluene <=> 2,4-Diamino-6-hydroxylaminotoluene (R08034, EC 1.12.99.6). Catalysed by hydrogenase large subunit: hupL (bll6941), hupL (blr1721); hydrogenase small subunit: hupS (bll6942), hupS (blr1720); uptake hydrogenase small subunit: hupU (bll6944); uptake hydrogenase large subunit: hupV (bll6943).
* Trinitrotoluene <=> 4-Hydroxylamino-2,6-dinitrotoluene. Trinitrotoluene + 2 NADH + 2 H+ <=> 4-Hydroxylamino-2,6-dinitrotoluene + 2 NAD+ + H2O (R08017, EC 1.-.-.-). Catalysed by N-ethylmaleimide reductase: bll2445, bll6180, bll7606.
* Trinitrotoluene <=> 2-Hydroxylamino-4,6-dinitrotoluene. Trinitrotoluene + 2 NADH + 2 H+ <=> 2-Hydroxylamino-4,6-dinitrotoluene + 2 NAD+ + H2O (R08042, EC 1.-.-.-). Catalysed by N-ethylmaleimide reductase: bll2445, bll6180, bll7606.
* Citronellyl-CoA <=> Geranoyl-CoA. Citronellyl-CoA + Acceptor <=> Geranoyl-CoA + Reduced acceptor (R08089, EC 1.3.99.-). Catalysed by citronellyl-CoA dehydrogenase: blr0982.
* 3-Fluorocatechol <=> 2-Fluoro-cis,cis-muconate. 3-Fluorocatechol + Oxygen <=> 2-Fluoro-cis,cis-muconate (R08114, EC 1.13.11.1). Catalysed by catechol 1,2-dioxygenase: blr0926.
* 5-Fluoromuconolactone <=> 2-Maleylacetate. 5-Fluoromuconolactone + H2O <=> 2-Maleylacetate + Hydrofluoric acid (R08120, EC 3.1.1.45). Catalysed by carboxymethylenebutenolidase: bll0837, bll6841, blr2487, blr7443.
* 4-Fluorocatechol <=> 3-Fluoro-cis,cis-muconate. 4-Fluorocatechol + Oxygen <=> 3-Fluoro-cis,cis-muconate (R08115, EC 1.13.11.1). Catalysed by catechol 1,2-dioxygenase: blr0926.
* 3-Fluoro-cis,cis-muconate <=> 4-Fluoromuconolactone (R08116, EC 5.5.1.1). Catalysed by muconate cycloisomerase: blr8121.
* 4-Fluoromuconolactone <=> 2-Maleylacetate. 4-Fluoromuconolactone + H2O <=> 2-Maleylacetate + Hydrofluoric acid (R08121, EC 3.1.1.45). Catalysed by carboxymethylenebutenolidase: bll0837, bll6841, blr2487, blr7443.
* L-Fucose <=> L-Fucono-1,5-lactone. L-Fucose + NAD+ <=> L-Fucono-1,5-lactone + NADH + H+ (R08926, EC 1.1.1.122). Catalysed by D-threo-aldose 1-dehydrogenase: blr1124.
* L-Fucono-1,5-lactone <=> L-Fuconate. L-Fucono-1,5-lactone + H2O <=> L-Fuconate (R10689, EC 3.1.1.120). Catalysed by L-fucono-1,5-lactonase: blr1125.
* 2-Dehydro-3-deoxy-L-fuconate <=> 2,4-Diketo-3-deoxy-L-fuconate. 2-Dehydro-3-deoxy-L-fuconate + NAD+ <=> 2,4-Diketo-3-deoxy-L-fuconate + NADH + H+ (R10690, EC 1.1.1.434). Catalysed by 2-dehydro-3-deoxy-L-fuconate 4-dehydrogenase: bll3914.
* Tetrachlorocatechol <=> Tetrachloro-cis,cis-muconate. Tetrachlorocatechol + Oxygen <=> Tetrachloro-cis,cis-muconate (R09134, EC 1.13.11.1). Catalysed by catechol 1,2-dioxygenase: blr0926.
* 2,3,5-Trichlorodienelactone <=> 2,3,5-Trichloromaleylacetate. 2,3,5-Trichlorodienelactone + H2O <=> 2,3,5-Trichloromaleylacetate (R09136, EC 3.1.1.45). Catalysed by carboxymethylenebutenolidase: bll0837, bll6841, blr2487, blr7443.
* 2,3,5-Trichloromaleylacetate <=> 2,4-Dichloro-3-oxoadipate. 2,3,5-Trichloromaleylacetate + 2 NADH + 2 H+ <=> 2,4-Dichloro-3-oxoadipate + 2 NAD+ + Hydrochloric acid (R09137, EC 1.3.1.32). Catalysed by maleylacetate reductase: bll0995, macA.
* 2,3,5-Trichloromaleylacetate <=> 2,4-Dichloro-3-oxoadipate. 2,3,5-Trichloromaleylacetate + 2 NADPH + 2 H+ <=> 2,4-Dichloro-3-oxoadipate + 2 NADP+ + Hydrochloric acid (R09138, EC 1.3.1.32). Catalysed by maleylacetate reductase: bll0995, macA.
* 3-Chloro-2-methyldienelactone <=> 3-Chloro-2-methylmaleylacetate. 3-Chloro-2-methyldienelactone + H2O <=> 3-Chloro-2-methylmaleylacetate (R09220, EC 3.1.1.45). Catalysed by carboxymethylenebutenolidase: bll0837, bll6841, blr2487, blr7443.
* 2-Chloro-5-methyl-cis-dienelactone <=> 2-Chloro-5-methylmaleylacetate. 2-Chloro-5-methyl-cis-dienelactone + H2O <=> 2-Chloro-5-methylmaleylacetate (R09222, EC 3.1.1.45). Catalysed by carboxymethylenebutenolidase: bll0837, bll6841, blr2487, blr7443.
* 2-Chloro-5-methylmaleylacetate <=> 5-Methylmaleylacetate. 2-Chloro-5-methylmaleylacetate + NADH + H+ <=> 5-Methylmaleylacetate + NAD+ + Hydrochloric acid (R09223, EC 1.3.1.32). Catalysed by maleylacetate reductase: bll0995, macA.
* 5-Methylmaleylacetate <=> 2-Methyl-3-oxoadipate. 5-Methylmaleylacetate + NADH + H+ <=> 2-Methyl-3-oxoadipate + NAD+ (R09224, EC 1.3.1.32). Catalysed by maleylacetate reductase: bll0995, macA.
* (S)-Limonene <=> (4S)-Limonene-1,2-epoxide. (S)-Limonene + NADH + H+ + Oxygen <=> (4S)-Limonene-1,2-epoxide + NAD+ + H2O (R09385, EC 1.14.13.107). Catalysed by limonene 1,2-monooxygenase: bll0895.
* (S)-Limonene <=> (4S)-Limonene-1,2-epoxide. (S)-Limonene + NADPH + Oxygen + H+ <=> (4S)-Limonene-1,2-epoxide + NADP+ + H2O (R09389, EC 1.14.13.107). Catalysed by limonene 1,2-monooxygenase: bll0895.
* (R)-Limonene <=> Limonene-1,2-epoxide. (R)-Limonene + NADPH + Oxygen + H+ <=> Limonene-1,2-epoxide + NADP+ + H2O (R09393, EC 1.14.13.107). Catalysed by limonene 1,2-monooxygenase: bll0895.
* Methanesulfonic acid <=> Sulfite. Methanesulfonic acid + Reduced FMN + Oxygen <=> FMN + Sulfite + H2O + Formaldehyde (R10206, EC 1.14.14.34, 1.14.14.5). Catalysed by alkanesulfonate monooxygenase: bll2235, bll6451, ssuD (bll7010).
* Furfural <=> 2-Furoate. Furfural + H2O + Oxygen <=> 2-Furoate + Hydrogen peroxide (R10212). Catalysed by 5-(hydroxymethyl)furfural/furfural oxidase: blr0367.
* 2-Furoate <=> 2-Furoyl-CoA. ATP + 2-Furoate + CoA <=> AMP + Diphosphate + 2-Furoyl-CoA (R02986, EC 6.2.1.31). Catalysed by 2-furoate---CoA ligase: blr3536.
* 2-Furoyl-CoA <=> S-(5-Hydroxy-2-furoyl)-CoA. 2-Furoyl-CoA + Acceptor + H2O <=> S-(5-Hydroxy-2-furoyl)-CoA + Reduced acceptor (R02987, EC 1.3.99.8). Catalysed by 2-furoyl-CoA dehydrogenase large subunit: cutL (blr3533); 2-furoyl-CoA dehydrogenase FAD binding subunit: cutM (blr3534); 2-furoyl-CoA dehydrogenase 2Fe-2S iron sulfur subunit: blr3535.
* 2-Oxoglutaryl-CoA <=> 2-Oxoglutarate. 2-Oxoglutaryl-CoA + H2O <=> 2-Oxoglutarate + CoA (R10210). Catalysed by 2-oxoglutaroyl-CoA hydrolase: blr3537.
* 5-Hydroxymethyl-2-furaldehyde <=> 2,5-Furandicarboxylate. 5-Hydroxymethyl-2-furaldehyde + 3 Oxygen + 2 H2O <=> 2,5-Furandicarboxylate + 3 Hydrogen peroxide (R10858, EC 1.1.3.47). Catalysed by 5-(hydroxymethyl)furfural/furfural oxidase: blr0367.
* 2,5-Furandicarboxylate <=> 2-Furoate. 2,5-Furandicarboxylate <=> 2-Furoate + CO2 (R10213). Catalysed by 2,5-furandicarboxylate decarboxylase 1: blr3531.
* cis-4-Hydroxycyclohexane-1-carboxylate <=> 4-Oxocyclohexanecarboxylate. cis-4-Hydroxycyclohexane-1-carboxylate + NAD+ <=> 4-Oxocyclohexanecarboxylate + NADH + H+ (R13283, EC 1.1.1.438). Catalysed by cis-4-hydroxycyclohexanecarboxylate dehydrogenase: blr3673.
* 3,24-Dioxocholest-4-en-26-oyl-CoA <=> 3-Oxochol-4-en-24-oyl-CoA. 3,24-Dioxocholest-4-en-26-oyl-CoA + CoA <=> 3-Oxochol-4-en-24-oyl-CoA + Propanoyl-CoA (R13467, EC 2.3.1.16). Catalysed by acetyl-CoA acyltransferase: bll7400, bll7819, blr7806.
* 3,22-Dioxochol-4-en-24-oyl-CoA <=> 3-Oxopregnene-20-carboxyl-CoA. 3,22-Dioxochol-4-en-24-oyl-CoA + CoA <=> 3-Oxopregnene-20-carboxyl-CoA + Acetyl-CoA (R13471, EC 2.3.1.16). Catalysed by acetyl-CoA acyltransferase: bll7400, bll7819, blr7806.
* 3-[(3aS,4S,5R,7aS)-5-Hydroxy-7a-methyl-1-oxooctahydro-1H-inden-4-yl]-3-oxopropanoyl-CoA <=> (3aS,4S,5R,7aS)-5-Hydroxy-7a-methyl-1-oxooctahydro-1H-indene-4-carboxyl-CoA + Acetyl-CoA. 3-[(3aS,4S,5R,7aS)-5-Hydroxy-7a-methyl-1-oxooctahydro-1H-inden-4-yl]-3-oxopropanoyl-CoA + CoA <=> (3aS,4S,5R,7aS)-5-Hydroxy-7a-methyl-1-oxooctahydro-1H-indene-4-carboxyl-CoA + Acetyl-CoA (R13479, EC 2.3.1.16). Catalysed by acetyl-CoA acyltransferase: bll7400, bll7819, blr7806.
* 9-Carboxy-6-methyl-3,7-dioxononanoyl-CoA <=> 7-Carboxy-4-methyl-5-oxoheptanoyl-CoA. 9-Carboxy-6-methyl-3,7-dioxononanoyl-CoA + CoA <=> 7-Carboxy-4-methyl-5-oxoheptanoyl-CoA + Acetyl-CoA (R13483, EC 2.3.1.16). Catalysed by acetyl-CoA acyltransferase: bll7400, bll7819, blr7806.
* Triuret <=> 1-Carboxybiuret. Triuret + H2O <=> 1-Carboxybiuret + Ammonia (R13636, EC 3.5.2.-). Catalysed by triuret hydrolase: blr2725.

## Other genes on the map
* AMACR (blr0338): alpha-methylacyl-CoA racemase [K01796; EC 5.1.99.4]
* bll5900: ORF_ID:bll5900; hypothetical protein [K02431; EC 5.1.3.29]
* fdx (bll5885): ferrodoxin [K04755]
* fdx (blr1049): ferrodoxin [K04755]
* bll0129: ORF_ID:bll0129; hypothetical protein [K26933; EC 4.2.99.25]
* bll5461: 3-oxoadipate:acetyl-CoA acetyltransferase [K27848; EC 2.3.1.318]
* blr7268: enoyl-CoA hydratase [K28232; EC 4.2.1.-]

## Modules complete in this genome
* Pentose phosphate pathway (Pentose phosphate cycle) (M00004)
* Pentose phosphate pathway, oxidative phase, glucose-6P => ribulose-5P (M00006)
* Pentose phosphate pathway, non-oxidative phase, fructose-6P => ribose-5P (M00007)
* Assimilatory sulfate reduction, sulfate => H2S (M00176)
* Denitrification, nitrate => nitrogen (M00529)
* Assimilatory nitrate reduction, nitrate => ammonia (M00531)
* Sulfur oxidation, SOX system, thiosulfate => sulfate (M00595)
* Phosphate acetyltransferase-acetate kinase pathway, acetyl-CoA => acetate (M00579)
* CAM (Crassulacean acid metabolism), dark (M00168)
* Reductive pentose phosphate cycle (Calvin cycle) (M00165)
* CAM (Crassulacean acid metabolism), light (M00169)
* Nitrogen fixation, nitrogen => ammonia (M00175)

## Related pathways
* Glycolysis / Gluconeogenesis; Citrate cycle (TCA cycle); Pentose phosphate pathway; Fructose and mannose metabolism; Ascorbate and aldarate metabolism; Purine metabolism; Glycine, serine and threonine metabolism; Lysine biosynthesis; Lysine degradation; Tyrosine metabolism; Phenylalanine metabolism; Chlorocyclohexane and chlorobenzene degradation; Benzoate degradation; Fluorobenzoate degradation; Furfural degradation; Phosphonate and phosphinate metabolism; Inositol phosphate metabolism; Pyruvate metabolism; Xylene degradation; Toluene degradation; Chloroalkane and chloroalkene degradation; Naphthalene degradation; Aminobenzoate degradation; Glyoxylate and dicarboxylate metabolism; Nitrotoluene degradation; Styrene degradation; Methane metabolism; Carbon fixation by Calvin cycle; Other carbon fixation pathways; Vitamin B6 metabolism; Nicotinate and nicotinamide metabolism; Atrazine degradation; Limonene degradation; Pinene, camphor and geraniol degradation; Nitrogen metabolism; Sulfur metabolism; Caprolactam degradation
